Methionine Metabolism in Saccharomyces cerevisiae S288C
Subsystem of clustergrams (jdtibochab/sensitivityAnalysis), a genome-scale metabolic model of Saccharomyces cerevisiae S288C. It holds 20 reactions and 16 genes.

- L-Cystathionine + H2O => L-Homocysteine + Ammonium + Pyruvate in the peroxisome. Cystathione b lyase  peroxisomal (EC 4.4.1.8), encoded by STR3 [YGL184C].
- Acetyl-CoA + L-Homoserine <=> CoA + O Acetyl L homoserine in the cytosol. Homoserine O trans acetylase (EC 2.3.1.31), encoded by MET2 [YNL277W].
- O Acetyl L homoserine + Methanethiol => Acetate + H+ + L-Methionine in the cytosol. O acetylhomoserine  thiol  lyase (EC 2.5.1.49), encoded by MET17 [YLR303W].
- ATP + H2O + L-Methionine => S-Adenosyl-L-methionine + Phosphate + Diphosphate in the cytosol. Methionine adenosyltransferase (EC 2.5.1.6), encoded by SAM2 [YDR502C] or SAM1 [YLR180W].
- S-Adenosyl-L-methionine + H+ => S-Adenosylmethioninamine + CO2 in the cytosol. Adenosylmethionine decarboxylase (EC 4.1.1.50), encoded by SPE2 [YOL052C].
- S-Adenosyl-L-methionine + 2 3 Carboxy 3 aminopropyl L histidine => S-Adenosyl-L-homocysteine + H+ + 2 3 Carboxy 3 methylammonio propyl L histidine in the cytosol. Diphthine synthase (EC 2.1.1.98), encoded by DPH5 [YLR172C].
- S-Adenosyl-L-homocysteine + H2O => Adenosine + L-Homocysteine in the cytosol. Adenosylhomocysteinase (EC 3.3.1.1), encoded by SAH1 [YER043C].
- 5-Methyltetrahydrofolate + L-Homocysteine => H+ + L-Methionine + 5,6,7,8-Tetrahydrofolate in the cytosol. Methionine synthase (EC 2.1.1.13), encoded by MET6 [YER091C].
- L-Homocysteine + 5 Methyltetrahydropteroyltri L glutamate => L-Methionine + Tetrahydropteroyltri L glutamate in the cytosol. 5 methyltetrahydropteroyltriglutamate homocysteine S methyltransferase (EC 2.1.1.14), encoded by MET6 [YER091C].
- Hydrogen sulfide + O Acetyl L homoserine => Acetate + H+ + L-Homocysteine in the cytosol. O acetylhomoserine  thiol  lyase (EC 2.5.1.49), encoded by MET17 [YLR303W].
- L-Cysteine + O Acetyl L homoserine => Acetate + L-Cystathionine + H+ in the cytosol. Metb1 (EC 2.5.1.48), encoded by STR2 [YJR130C].
- L-Cystathionine + H2O => 2-Oxobutanoate + L-Cysteine + Ammonium in the cytosol. Cystathionine g lyase (EC 4.4.1.1), encoded by CYS3 [YAL012W].
- H2O + O-Succinyl-L-homoserine <=> 2-Oxobutanoate + H+ + Ammonium + Succinate in the cytosol. O succinylhomoserine lyase  elimination   reversible (EC 2.5.1.48, 4.2.99.9, 4.3.1), encoded by YML082W.
- L-Cysteine + O-Succinyl-L-homoserine => L-Cystathionine + H+ + Succinate in the cytosol. O-succinylhomoserine lyase (L-cysteine) (EC 2.5.1.48), no gene assigned.
- L-Cystathionine + H2O => L-Homocysteine + Ammonium + Pyruvate in the cytosol. Cystathionine b-lyase (EC 4.4.1.8), encoded by IRC7 [YFR055W].
- 5-Methylthioadenosine + Phosphate => Adenine + 5-Methylthio-5-deoxy-D-ribose 1-phosphate in the cytosol. 5  methylthioadenosine phosphorylase (EC 2.4.2.28), encoded by MEU1 [YLR017W].
- 5-Methylthio-5-deoxy-D-ribose 1-phosphate <=> 5-Methylthio-5-deoxy-D-ribulose 1-phosphate in the cytosol. 5-methylthioribose-1-phosphate isomerase (EC 5.3.1.23), no gene assigned.
- 5-Methylthio-5-deoxy-D-ribulose 1-phosphate => H2O + 2,3-diketo-5-methylthio-1-phosphopentane in the cytosol. 5-Methylthio-5-deoxy-D-ribulose 1-phosphate dehydratase (EC 4.2.1.109), no gene assigned.
- 3 H2O + 2,3-diketo-5-methylthio-1-phosphopentane => Formate + 6 H+ + Phosphate + 2-keto-4-methylthiobutyrate in the cytosol. 2 3 diketo 5 methylthio 1 phosphopentane degradation reaction, encoded by ADI1 [YMR009W] and UTR4 [YEL038W].
- L-Glutamate + 2-keto-4-methylthiobutyrate => 2-Oxoglutarate + L-Methionine in the cytosol. 2-keto-4-methylthiobutyrate transamination (EC 2.6.1.5, 2.6.1.57), no gene assigned.